Genome-scale model of Yarrowia lipolytica W29 (yhong075-sketch/iyali26_gem): Tryptophan metabolism
Organism: Yarrowia lipolytica
15 reactions and 14 genes.

reaction | equation | compartment | EC | gene rule | PMID
L-tryptophan:oxygen 2,3-oxidoreductase (decyclizing) | Oxypurinol + L-Tryptophan → 5-Hydroxy-N-formylkynurenine | cytoplasm | 1.13.11.52 | COBRAProtein472 [YALI1F33861g] | -
N-formyl-L-kynurenine amidohydrolase | H2O + 5-Hydroxy-N-formylkynurenine → Ps hs 18 1 18 1 + Formate + L Kynurenine | cytoplasm | 3.5.1.9 | COBRAProtein20 [YALI1E34072g] | -
kynurenine 3-monooxygenase | Ps hs 18 1 18 1 + Nicotinamide adenine dinucleotide phosphate - reduced + Oxypurinol + L Kynurenine → H2O + Nicotinamide adenine dinucleotide phosphate + 3 Hydroxy L kynurenine | cytoplasm | 1.14.13.9 | COBRAProtein459 [YALI1D12493g] | -
3-hydroxy-L-kynurenine hydrolase | H2O + 3 Hydroxy L kynurenine → 3 Hydroxyanthranilate + L-Alanine | cytoplasm | 3.7.1.3 | COBRAProtein44 [YALI1B29867g] | -
3-hydroxyanthranilate 3,4-dioxygenase | Oxypurinol + 3 Hydroxyanthranilate → Ps hs 18 1 18 1 + 2 Amino 3 carboxymuconate semialdehyde | cytoplasm | 1.13.11.6 | COBRAProtein46 [YALI1B04309g] | -
3-(indol-3-yl)pyruvate carboxy-lyase [(2-indol-3-yl)acetaldehyde-forming] | Ps hs 18 1 18 1 + Indolepyruvate → Carbon monoxide + Indole 3 acetaldehyde | cytoplasm | - | - | -
Indole-3-acetaldehyde:NAD+ oxidoreductase | H2O + Nicotinamide adenine dinucleotide + Indole 3 acetaldehyde → 2 Ps hs 18 1 18 1 + Nicotinamide adenine dinucleotide - reduced + Methyl indole-3-acetate | cytoplasm | - | COBRAProtein948 [YALI1B02194g] or COBRAProtein145 [YALI1C04093g] or COBRAProtein147 [YALI1E00588g] or COBRAProtein950 [YALI1F31215g] | -
kynurenine aminotransferase | Pyruvate + L Kynurenine ⇌ L-Alanine + Adrenic acid | cytoplasm | - | COBRAProtein20 [YALI1E34072g] | -
spontaneous kynurenic acid to quinaldic acid | Adrenic acid → Fusidic acid | cytoplasm | - | - | -
kynureninase | H2O + L Kynurenine → Ps hs 18 1 18 1 + L-Alanine + Anthranilate | cytoplasm | 3.7.1.3 | COBRAProtein44 [YALI1B29867g] | -
tryptophan transaminase | 2-Oxoglutarate + L-Tryptophan → L-Glutamate + Pyruvate | cytoplasm | 2.6.1.27 | COBRAProtein19 [YALI1E24922g] | -
tryptophanyl-tRNA synthetase | ATP + L-Tryptophan + tRNA(Trp) → AMP + Diphosphate + tryptophanyl-tRNA(Trp) | cytoplasm | 6.1.1.2 | COBRAProtein649 [YALI1B12010g] | -
tryptophanyl-tRNA synthetase | ATP + L-Tryptophan + TRNA(Trp) → AMP + Diphosphate + tryptophanyl-tRNA(Trp) | mitochondria | 6.1.1.2 | COBRAProtein650 [YALI1C25598g] | -
L-Tryptophan:2-oxoglutarate aminotransferase | 2-Oxoglutarate + L-Tryptophan → L-Glutamate + Indolepyruvate | cytoplasm | - | COBRAProtein19 [YALI1E24922g] | -
Indole-3-acetamide amidohydrolase | H2O + Indole 3 acetamide → Ammonium + Methyl indole-3-acetate | cytoplasm | - | COBRAProtein166 [YALI1E41276g] or COBRAProtein167 [YALI1F21875g] | -

Genes: COBRAProtein44, COBRAProtein46, COBRAProtein459, COBRAProtein472, COBRAProtein20, COBRAProtein19, COBRAProtein649, COBRAProtein650, COBRAProtein948, COBRAProtein145, COBRAProtein147, COBRAProtein950, COBRAProtein166, COBRAProtein167